439334.678 (emmamglass/ProbioticsAndWomensHealth): Amino sugar and nucleotide sugar metabolism
Organism: Mycobacterium avium subsp. hominissuis
12 reactions and 17 genes.
The model file names no subsystems; reactions are grouped by the subsystem or pathway that their identifiers have in BiGG, VMH, KEGG or MetaCyc, so a group may be only a fragment of its pathway.
The model names genes by KEGG entries, such as acij:JS278_00181. These are probably homologs, not this organism's own genes.

- Chitobiose + H2O ⇌ 2 N-Acetyl-beta-D-glucosamine in the cytosol. chitobiose N-acetylglucosaminohydrolase (EC 3.2.1.52), encoded by acij:JS278_00181 or mav:MAV_4920 or rmr:Rmar_0925 or rmg:Rhom172_1941 or srm:SRM_00449 or pth:PTH_2281.
- N-Acetyl-D-glucosamine 6-phosphate + H2O ⇌ D-Glucosamine phosphate + Acetate in the cytosol. N-Acetyl-D-glucosamine-6-phosphate amidohydrolase (EC 3.5.1.25), encoded by phw:G7075_16130 or cmc:CMN_02097 or mav:MAV_4307.
- D-Glucosamine phosphate ⇌ D-Glucosamine1-phosphate in the cytosol. Phosphoglucosamine Mutase (EC 5.4.2.10), encoded by mav:MAV_4384.
- D-Glucosamine1-phosphate + Acetyl-CoA → CoA + H+ + N-Acetyl-D-glucosamine1-phosphate in the cytosol. Glucosamine-1-Phosphate N-Acetyltransferase (EC 2.3.1.157), encoded by mav:MAV_1157.
- N-Acetyl-D-glucosamine1-phosphate + UTP ⇌ PPi + UDP-N-acetylglucosamine in the cytosol. Udp-N-Acetylglucosamine Diphosphorylase (EC 2.7.7.23), encoded by mav:MAV_1157.
- UDP-N-acetylglucosamine + Phosphoenolpyruvate → UDP-N-acetylglucosamine enolpyruvate + Phosphate in the cytosol. Phosphoenolpyruvate:Udp-N-Acetyl-D-Glucosamine 1-Carboxyvinyl-Transferase (EC 2.5.1.7), encoded by mpa:MAP_2447c or mgg:MPLG2_1034.
- NADP + UDP-MurNAc ⇌ NADPH + H+ + UDP-N-acetylglucosamine enolpyruvate in the cytosol. UDP-N-acetylmuramate:NADP+ oxidoreductase (EC 1.1.1.158, 1.3.1.98), encoded by mpa:MAP_3975.
- UDP-MurNAc + NAD ⇌ NADH + H+ + UDP-N-acetylglucosamine enolpyruvate in the cytosol. UDP-N-acetylmuramate:NADP+ oxidoreductase (EC 1.1.1.158, 1.3.1.98), encoded by mpa:MAP_3975.
- UDP-N-acetylglucosamine ⇌ UDP-N-acetyl-D-mannosamine in the cytosol. UDP-N-acetyl-D-glucosamine 2-epimerase (EC 5.1.3.14), no gene assigned.
- CDP-4-dehydro-3,6-dideoxy-D-glucose + H2O + NAD ⇌ CDP-4-dehydro-6-deoxy-D-glucose + NADH + H+ in the cytosol. CDP-4-dehydro-3,6-dideoxy-D-glucose:NAD+ 3-oxydoreductase (EC 1.17.1.1), encoded by afi:Acife_2067 or ais:BUW96_08720.
- H2O + NADP + CDP-4-dehydro-3,6-dideoxy-D-glucose ⇌ NADPH + H+ + CDP-4-dehydro-6-deoxy-D-glucose in the cytosol. CDP-4-dehydro-3,6-dideoxy-D-glucose:NADP+ 3-oxydoreductase (EC 1.17.1.1), encoded by afi:Acife_2067 or ais:BUW96_08720.
- UDP-L-Ara4FN + H+ + Undecaprenylphosphate ⇌ Undecaprenyl phosphate alpha-L-Ara4FN + UDP in the cytosol. Udp-4-Deoxy-4-Formamido-L-Arabinose:Undecaprenyl-Phosphate 4-Deoxy-4-Formamido-L-Arabinosyltransferase (EC 2.4.2.-, 2.7.8.30), encoded by dma:DMR_07560.

Genes: mpa:MAP_2447c, mgg:MPLG2_1034, acij:JS278_00181, mav:MAV_4920, rmr:Rmar_0925, rmg:Rhom172_1941, srm:SRM_00449, pth:PTH_2281, phw:G7075_16130, cmc:CMN_02097, mav:MAV_4307, afi:Acife_2067, ais:BUW96_08720, mav:MAV_1157, mav:MAV_4384, mpa:MAP_3975, dma:DMR_07560